Transport, extracellular in Marvinbryantia formatexigens
Subsystem of Marvinbryantia formatexigens I-52, DSM 14469 (opencobra/cobratoolbox), a genome-scale metabolic model of Marvinbryantia formatexigens. It holds 124 reactions and 127 genes.

reaction | equation | compartment | EC | gene rule | PMID
Acetaldehyde Reversible Transport | acetaldehyde [extracellular space] <=> acetaldehyde [cytosol] | several | - | - | -
N-acetylneuraminic acid uptake via ABC transporter | N-acetylneuraminate [extracellular space] + ATP [cytosol] + H2O [cytosol] => N-acetylneuraminate [cytosol] + ADP [cytosol] + H+ [cytosol] + phosphate [cytosol] | several | - | - | -
acetate transporter | acetate [extracellular space] <=> acetate [cytosol] | several | - | - | -
Adenosylcobalamin transport via ABC system | Adenosylcobalamin [extracellular space] + ATP [cytosol] + H2O [cytosol] => Adenosylcobalamin [cytosol] + ADP [cytosol] + H+ [cytosol] + phosphate [cytosol] | several | - | (478749.5.peg.106 and 478749.5.peg.107 and 478749.5.peg.108) or (478749.5.peg.106 and 478749.5.peg.2035 and 478749.5.peg.2036) | -
L-alanyl-L-aspartate transport via ABC system | L-alanyl-L-aspartate [extracellular space] + ATP [cytosol] + H2O [cytosol] => ADP [cytosol] + L-alanyl-L-aspartate [cytosol] + H+ [cytosol] + phosphate [cytosol] | several | - | (478749.5.peg.1438 and 478749.5.peg.1439 and 478749.5.peg.1440 and 478749.5.peg.1441) or 478749.5.peg.1672 or (478749.5.peg.2736 and 478749.5.peg.2737 and 478749.5.peg.2738) or (478749.5.peg.2776 and 478749.5.peg.3801) or 478749.5.peg.3536 or (478749.5.peg.762 and 478749.5.peg.764 and 478749.5.peg.765 and 478749.5.peg.766) or (478749.5.peg.834 and 478749.5.peg.835) | -
L-alanyl-L-glutamine transport via ABC system | L-alanyl-L-glutamine [extracellular space] + ATP [cytosol] + H2O [cytosol] => ADP [cytosol] + L-alanyl-L-glutamine [cytosol] + H+ [cytosol] + phosphate [cytosol] | several | - | (478749.5.peg.1438 and 478749.5.peg.1439 and 478749.5.peg.1440 and 478749.5.peg.1441) or 478749.5.peg.1672 or (478749.5.peg.2736 and 478749.5.peg.2737 and 478749.5.peg.2738) or (478749.5.peg.2776 and 478749.5.peg.3801) or 478749.5.peg.3536 or (478749.5.peg.762 and 478749.5.peg.764 and 478749.5.peg.765 and 478749.5.peg.766) or (478749.5.peg.834 and 478749.5.peg.835) | -
L-alanyl-L-glutamate transport via ABC system | L-alanyl-L-glutamate [extracellular space] + ATP [cytosol] + H2O [cytosol] => ADP [cytosol] + L-alanyl-L-glutamate [cytosol] + H+ [cytosol] + phosphate [cytosol] | several | - | (478749.5.peg.1438 and 478749.5.peg.1439 and 478749.5.peg.1440 and 478749.5.peg.1441) or 478749.5.peg.1672 or (478749.5.peg.2736 and 478749.5.peg.2737 and 478749.5.peg.2738) or (478749.5.peg.2776 and 478749.5.peg.3801) or 478749.5.peg.3536 or (478749.5.peg.762 and 478749.5.peg.764 and 478749.5.peg.765 and 478749.5.peg.766) or (478749.5.peg.834 and 478749.5.peg.835) | -
L-alanylglycine transport via ABC system | L-alanylglycine [extracellular space] + ATP [cytosol] + H2O [cytosol] => ADP [cytosol] + L-alanylglycine [cytosol] + H+ [cytosol] + phosphate [cytosol] | several | - | (478749.5.peg.1438 and 478749.5.peg.1439 and 478749.5.peg.1440 and 478749.5.peg.1441) or 478749.5.peg.1672 or (478749.5.peg.2736 and 478749.5.peg.2737 and 478749.5.peg.2738) or (478749.5.peg.2776 and 478749.5.peg.3801) or 478749.5.peg.3536 or (478749.5.peg.762 and 478749.5.peg.764 and 478749.5.peg.765 and 478749.5.peg.766) or (478749.5.peg.834 and 478749.5.peg.835) | -
L-alanyl-L-histidine transport via ABC system | L-alanyl-L-histidine [extracellular space] + ATP [cytosol] + H2O [cytosol] => ADP [cytosol] + L-alanyl-L-histidine [cytosol] + H+ [cytosol] + phosphate [cytosol] | several | - | (478749.5.peg.1438 and 478749.5.peg.1439 and 478749.5.peg.1440 and 478749.5.peg.1441) or 478749.5.peg.1672 or (478749.5.peg.2736 and 478749.5.peg.2737 and 478749.5.peg.2738) or (478749.5.peg.2776 and 478749.5.peg.3801) or 478749.5.peg.3536 or (478749.5.peg.762 and 478749.5.peg.764 and 478749.5.peg.765 and 478749.5.peg.766) or (478749.5.peg.834 and 478749.5.peg.835) | -
L-alanyl-L-leucine transport via ABC system | L-alanyl-L-leucine [extracellular space] + ATP [cytosol] + H2O [cytosol] => ADP [cytosol] + L-alanyl-L-leucine [cytosol] + H+ [cytosol] + phosphate [cytosol] | several | - | (478749.5.peg.1438 and 478749.5.peg.1439 and 478749.5.peg.1440 and 478749.5.peg.1441) or 478749.5.peg.1672 or (478749.5.peg.2736 and 478749.5.peg.2737 and 478749.5.peg.2738) or (478749.5.peg.2776 and 478749.5.peg.3801) or 478749.5.peg.3536 or (478749.5.peg.762 and 478749.5.peg.764 and 478749.5.peg.765 and 478749.5.peg.766) or (478749.5.peg.834 and 478749.5.peg.835) | -
L-alanyl-L-threonine transport via ABC system | L-alanyl-L-threonine [extracellular space] + ATP [cytosol] + H2O [cytosol] => ADP [cytosol] + L-alanyl-L-threonine [cytosol] + H+ [cytosol] + phosphate [cytosol] | several | - | (478749.5.peg.1438 and 478749.5.peg.1439 and 478749.5.peg.1440 and 478749.5.peg.1441) or 478749.5.peg.1672 or (478749.5.peg.2736 and 478749.5.peg.2737 and 478749.5.peg.2738) or (478749.5.peg.2776 and 478749.5.peg.3801) or 478749.5.peg.3536 or (478749.5.peg.762 and 478749.5.peg.764 and 478749.5.peg.765 and 478749.5.peg.766) or (478749.5.peg.834 and 478749.5.peg.835) | -
L-Alanine Reversible Transport via Proton Symport | L-alanine [extracellular space] + H+ [extracellular space] <=> L-alanine [cytosol] + H+ [cytosol] | several | - | 478749.5.peg.2763 | -
arbutin transport via PEP:Pyr PTS | Arbutin [extracellular space] + Phosphoenolpyruvate [cytosol] => Arbutin 6-phosphate [cytosol] + pyruvate [cytosol] | several | - | 478749.5.peg.1500 and 478749.5.peg.1721 and 478749.5.peg.1723 and 478749.5.peg.1724 and 478749.5.peg.529 | -
L-arabinose transport via ABC system | L-arabinose [extracellular space] + ATP [cytosol] + H2O [cytosol] => ADP [cytosol] + L-arabinose [cytosol] + H+ [cytosol] + phosphate [cytosol] | several | 3.6.3.17 | (478749.5.peg.133 and 478749.5.peg.3270 and 478749.5.peg.3972 and 478749.5.peg.584 and 478749.5.peg.585 and 478749.5.peg.76 and 478749.5.peg.77 and 478749.5.peg.78) or (478749.5.peg.133 and 478749.5.peg.677 and 478749.5.peg.78) or (478749.5.peg.2001 and 478749.5.peg.2002 and 478749.5.peg.2003) or (478749.5.peg.584 and 478749.5.peg.585) or (478749.5.peg.585 and 478749.5.peg.677 and 478749.5.peg.76 and 478749.5.peg.77 and 478749.5.peg.78) or (478749.5.peg.677 and 478749.5.peg.77 and 478749.5.peg.78) | -
L-arganine reversible transport via proton symport | L-argininium(1+) [extracellular space] + H+ [extracellular space] <=> L-argininium(1+) [cytosol] + H+ [cytosol] | several | - | - | -
L-asparagine reversible transport via proton symport | L-asparagine [extracellular space] + H+ [extracellular space] <=> L-asparagine [cytosol] + H+ [cytosol] | several | - | - | -
L-aspartate reversible transport via proton symport | L-aspartate(1-) [extracellular space] + H+ [extracellular space] <=> L-aspartate(1-) [cytosol] + H+ [cytosol] | several | - | - | -
Biotin transport via ABC system | ATP [cytosol] + Biotin [extracellular space] + H2O [cytosol] => ADP [cytosol] + Biotin [cytosol] + H+ [cytosol] + phosphate [cytosol] | several | - | 478749.5.peg.1665 | -
calcium transport via ABC system | ATP [cytosol] + calcium(2+) [extracellular space] + H2O [cytosol] => ADP [cytosol] + calcium(2+) [cytosol] + H+ [cytosol] + phosphate [cytosol] | several | 3.6.3, 3.6.3.8 | - | -
Cob(1)alamin transport via ABC system | ATP [cytosol] + Cob(I)alamin [extracellular space] + H2O [cytosol] => ADP [cytosol] + Cob(I)alamin [cytosol] + H+ [cytosol] + phosphate [cytosol] | several | 3.6.3.33 | (478749.5.peg.106 and 478749.5.peg.107 and 478749.5.peg.108) or (478749.5.peg.106 and 478749.5.peg.2035 and 478749.5.peg.2036) | -
Cob(II)alamin transport via ABC system | ATP [cytosol] + Cob(II)alamin [extracellular space] + H2O [cytosol] => ADP [cytosol] + Cob(II)alamin [cytosol] + H+ [cytosol] + phosphate [cytosol] | several | - | (478749.5.peg.106 and 478749.5.peg.107 and 478749.5.peg.108) or (478749.5.peg.106 and 478749.5.peg.2035 and 478749.5.peg.2036) | -
cadmium transport out via ABC system | ATP [cytosol] + Cadmium [cytosol] + H2O [cytosol] => ADP [cytosol] + Cadmium [extracellular space] + H+ [cytosol] + phosphate [cytosol] | several | 3.6.3.3, 3.6.3.46 | (478749.5.peg.1073 and 478749.5.peg.4010) or 478749.5.peg.1403 or 478749.5.peg.2773 or 478749.5.peg.430 | -
cadmium transport out via antiport, reversible | Cadmium [cytosol] + H+ [extracellular space] + potassium [extracellular space] <=> Cadmium [extracellular space] + H+ [cytosol] + potassium [cytosol] | several | - | 478749.5.peg.1848 | -
potassium proton antiporter | H+ [extracellular space] + potassium [cytosol] <=> H+ [cytosol] + potassium [extracellular space] | several | - | (478749.5.peg.1013 and 478749.5.peg.1014) or (478749.5.peg.1753 and 478749.5.peg.1754 and 478749.5.peg.1755) or (478749.5.peg.943 and 478749.5.peg.944) | -
H+/K+ Gastric/Non-Gastric P-ATPase And ABC ATPase | ATP [cytosol] + H2O [cytosol] + potassium [extracellular space] => ADP [cytosol] + H+ [extracellular space] + potassium [cytosol] + phosphate [cytosol] | several | 3.6.3.10, 3.6.3.12 | 478749.5.peg.1009 and 478749.5.peg.1010 and 478749.5.peg.1011 | -
Zinc transport out via antiport | H+ [extracellular space] + potassium [extracellular space] + Zinc [cytosol] <=> H+ [cytosol] + potassium [cytosol] + Zinc [extracellular space] | several | - | 478749.5.peg.1848 | -
Cellobiose transport via ATP transporter | ATP [cytosol] + cellobiose [extracellular space] + H2O [cytosol] => ADP [cytosol] + cellobiose [cytosol] + H+ [cytosol] + phosphate [cytosol] | several | - | - | -
L-cysteinylglycine transport via ABC system | ATP [cytosol] + L-cysteinylglycine [extracellular space] + H2O [cytosol] => ADP [cytosol] + L-cysteinylglycine [cytosol] + H+ [cytosol] + phosphate [cytosol] | several | - | (478749.5.peg.1438 and 478749.5.peg.1439 and 478749.5.peg.1440 and 478749.5.peg.1441) or 478749.5.peg.1672 or (478749.5.peg.2736 and 478749.5.peg.2737 and 478749.5.peg.2738) or (478749.5.peg.2776 and 478749.5.peg.3801) or 478749.5.peg.3536 or (478749.5.peg.762 and 478749.5.peg.764 and 478749.5.peg.765 and 478749.5.peg.766) or (478749.5.peg.834 and 478749.5.peg.835) | -
CO2 Transporter via Diffusion | CO2 [extracellular space] <=> CO2 [cytosol] | several | - | - | -
chromate transport out via proton antiport | chromate [cytosol] + H+ [extracellular space] <=> chromate [extracellular space] + H+ [cytosol] | several | - | 478749.5.peg.732 | -
L-cysteine reversible transport via proton symport | L-cysteine [extracellular space] + H+ [extracellular space] <=> L-cysteine [cytosol] + H+ [cytosol] | several | - | - | -
Cobalt transport via ABC system | ATP [cytosol] + Co2+ [extracellular space] + H2O [cytosol] => ADP [cytosol] + Co2+ [cytosol] + H+ [cytosol] + phosphate [cytosol] | several | - | - | -
D-Alanine Transport via Proton Symport | D-alanine [extracellular space] + H+ [extracellular space] <=> D-alanine [cytosol] + H+ [cytosol] | several | - | 478749.5.peg.2763 | -
M-diaminopimelic acid ABC transport | meso-2,6-Diaminoheptanedioate [extracellular space] + ATP [cytosol] + H2O [cytosol] => meso-2,6-Diaminoheptanedioate [cytosol] + ADP [cytosol] + H+ [cytosol] + phosphate [cytosol] | several | - | - | -
Dextrin uptake via ABC transporter | ATP [cytosol] + Dextrin [extracellular space] + H2O [cytosol] => ADP [cytosol] + Dextrin [cytosol] + H+ [cytosol] + phosphate [cytosol] | several | - | - | -
Deoxyribose transport via ABC system | ATP [cytosol] + 2-deoxy-D-ribose [extracellular space] + H2O [cytosol] => ADP [cytosol] + 2-deoxy-D-ribose [cytosol] + H+ [cytosol] + phosphate [cytosol] | several | - | (478749.5.peg.1447 and 478749.5.peg.2041 and 478749.5.peg.2042) or (478749.5.peg.2662 and 478749.5.peg.2663 and 478749.5.peg.2664 and 478749.5.peg.2665) or (478749.5.peg.2793 and 478749.5.peg.3817 and 478749.5.peg.3818 and 478749.5.peg.3819) or (478749.5.peg.85 and 478749.5.peg.86 and 478749.5.peg.88) | -
D-Lactate Transport via Proton Symport | H+ [extracellular space] + (R)-lactate [extracellular space] <=> H+ [cytosol] + (R)-lactate [cytosol] | several | - | - | -
Ethanolamine transport in via proton symport | etha [extracellular space] + H+ [extracellular space] => Ethanolamine [cytosol] + H+ [cytosol] | several | - | 478749.5.peg.1921 | -
Ethanol Reversible Transport | ethanol [extracellular space] <=> ethanol [cytosol] | several | - | - | -
iron (II) transport via ABC system | ATP [cytosol] + Fe2+ [extracellular space] + H2O [cytosol] => ADP [cytosol] + Fe2+ [cytosol] + H+ [cytosol] + phosphate [cytosol] | several | - | 478749.5.peg.1452 or 478749.5.peg.1746 or 478749.5.peg.2986 or 478749.5.peg.537 | -
iron (III) transport via ABC system | ATP [cytosol] + Fe3+ [extracellular space] + H2O [cytosol] => ADP [cytosol] + Fe3+ [cytosol] + H+ [cytosol] + phosphate [cytosol] | several | 3.6.3.30 | - | -
Ferrichrome transport via ABC module | ATP [cytosol] + Ferrichrome [extracellular space] + H2O [cytosol] => ADP [cytosol] + Ferrichrome [cytosol] + H+ [cytosol] + phosphate [cytosol] | several | - | 478749.5.peg.3368 and 478749.5.peg.3370 and 478749.5.peg.3371 | -
formate transport in via proton symport | Formate [extracellular space] + H+ [extracellular space] <=> Formate [cytosol] + H+ [cytosol] | several | - | 478749.5.peg.2172 | -
D-fructose transport in via proton symport reversible | D-Fructose [extracellular space] + H+ [extracellular space] <=> D-Fructose [cytosol] + H+ [cytosol] | several | - | - | -
fumarate reversible transport via symport | Fumarate [extracellular space] + H+ [extracellular space] <=> Fumarate [cytosol] + H+ [cytosol] | several | - | (478749.5.peg.2692 and 478749.5.peg.3719) or 478749.5.peg.589 | -
galacturonate transport in via proton symport | D-Galacturonate [cytosol] + H+ [cytosol] <=> D-Galacturonate [extracellular space] + H+ [extracellular space] | several | - | - | -
D-galactose transport via ABC system | ATP [cytosol] + D-Galactose [extracellular space] + H2O [cytosol] => ADP [cytosol] + D-Galactose [cytosol] + H+ [cytosol] + phosphate [cytosol] | several | 3.6.3.17 | 478749.5.peg.1638 and 478749.5.peg.1639 and 478749.5.peg.2753 and 478749.5.peg.744 | -
D-glucose transport via ABC system | ATP [cytosol] + D-glucose [extracellular space] + H2O [cytosol] => ADP [cytosol] + D-glucose [cytosol] + H+ [cytosol] + phosphate [cytosol] | several | 3.6.3.17 | (478749.5.peg.133 and 478749.5.peg.3270 and 478749.5.peg.3972 and 478749.5.peg.584 and 478749.5.peg.585 and 478749.5.peg.76 and 478749.5.peg.77 and 478749.5.peg.78) or (478749.5.peg.133 and 478749.5.peg.677 and 478749.5.peg.78) or (478749.5.peg.584 and 478749.5.peg.585) or (478749.5.peg.585 and 478749.5.peg.677 and 478749.5.peg.76 and 478749.5.peg.77 and 478749.5.peg.78) or (478749.5.peg.677 and 478749.5.peg.77 and 478749.5.peg.78) | -
D-glucose transport via PEP:Pyr PTS | D-glucose [extracellular space] + Phosphoenolpyruvate [cytosol] => D-Glucose 6-phosphate [cytosol] + pyruvate [cytosol] | several | - | 478749.5.peg.530 | -
L-glutamine reversible transport via proton symport | L-glutamine [extracellular space] + H+ [extracellular space] <=> L-glutamine [cytosol] + H+ [cytosol] | several | - | - | -
L-glutamate transport via proton symport, reversible | L-glutamate(1-) [extracellular space] + H+ [extracellular space] <=> L-glutamate(1-) [cytosol] + H+ [cytosol] | several | - | - | -
Glycyl-L-asparagine transport via ABC system | ATP [cytosol] + Glycyl-L-asparagine [extracellular space] + H2O [cytosol] => ADP [cytosol] + Glycyl-L-asparagine [cytosol] + H+ [cytosol] + phosphate [cytosol] | several | - | (478749.5.peg.1438 and 478749.5.peg.1439 and 478749.5.peg.1440 and 478749.5.peg.1441) or 478749.5.peg.1672 or (478749.5.peg.2736 and 478749.5.peg.2737 and 478749.5.peg.2738) or (478749.5.peg.2776 and 478749.5.peg.3801) or 478749.5.peg.3536 or (478749.5.peg.762 and 478749.5.peg.764 and 478749.5.peg.765 and 478749.5.peg.766) or (478749.5.peg.834 and 478749.5.peg.835) | -
Glycyl-L-aspartate transport via ABC system | ATP [cytosol] + Glycyl-L-aspartate [extracellular space] + H2O [cytosol] => ADP [cytosol] + Glycyl-L-aspartate [cytosol] + H+ [cytosol] + phosphate [cytosol] | several | - | (478749.5.peg.1438 and 478749.5.peg.1439 and 478749.5.peg.1440 and 478749.5.peg.1441) or 478749.5.peg.1672 or (478749.5.peg.2736 and 478749.5.peg.2737 and 478749.5.peg.2738) or (478749.5.peg.2776 and 478749.5.peg.3801) or 478749.5.peg.3536 or (478749.5.peg.762 and 478749.5.peg.764 and 478749.5.peg.765 and 478749.5.peg.766) or (478749.5.peg.834 and 478749.5.peg.835) | -
sn-Glycerol 3-phosphate transport via ABC system | ATP [cytosol] + Glycerol 3-phosphate [extracellular space] + H2O [cytosol] => ADP [cytosol] + Glycerol 3-phosphate [cytosol] + H+ [cytosol] + phosphate [cytosol] | several | 3.6.3.20 | 478749.5.peg.3257 | -
Gly-Cys ABC transporter | ATP [cytosol] + Gly-Cys [extracellular space] + H2O [cytosol] => ADP [cytosol] + Gly-Cys [cytosol] + H+ [cytosol] + phosphate [cytosol] | several | - | (478749.5.peg.1438 and 478749.5.peg.1439 and 478749.5.peg.1440 and 478749.5.peg.1441) or 478749.5.peg.1672 or (478749.5.peg.2736 and 478749.5.peg.2737 and 478749.5.peg.2738) or (478749.5.peg.2776 and 478749.5.peg.3801) or 478749.5.peg.3536 or (478749.5.peg.762 and 478749.5.peg.764 and 478749.5.peg.765 and 478749.5.peg.766) or (478749.5.peg.834 and 478749.5.peg.835) | -
Glycyl-L-glutamine transport via ABC system | ATP [cytosol] + Glycyl-L-glutamine [extracellular space] + H2O [cytosol] => ADP [cytosol] + Glycyl-L-glutamine [cytosol] + H+ [cytosol] + phosphate [cytosol] | several | - | (478749.5.peg.1438 and 478749.5.peg.1439 and 478749.5.peg.1440 and 478749.5.peg.1441) or 478749.5.peg.1672 or (478749.5.peg.2736 and 478749.5.peg.2737 and 478749.5.peg.2738) or (478749.5.peg.2776 and 478749.5.peg.3801) or 478749.5.peg.3536 or (478749.5.peg.762 and 478749.5.peg.764 and 478749.5.peg.765 and 478749.5.peg.766) or (478749.5.peg.834 and 478749.5.peg.835) | -
Glycyl-L-glutamate transport via ABC system | ATP [cytosol] + Glycyl-L-glutamate [extracellular space] + H2O [cytosol] => ADP [cytosol] + Glycyl-L-glutamate [cytosol] + H+ [cytosol] + phosphate [cytosol] | several | - | (478749.5.peg.1438 and 478749.5.peg.1439 and 478749.5.peg.1440 and 478749.5.peg.1441) or 478749.5.peg.1672 or (478749.5.peg.2736 and 478749.5.peg.2737 and 478749.5.peg.2738) or (478749.5.peg.2776 and 478749.5.peg.3801) or 478749.5.peg.3536 or (478749.5.peg.762 and 478749.5.peg.764 and 478749.5.peg.765 and 478749.5.peg.766) or (478749.5.peg.834 and 478749.5.peg.835) | -
Transport of Glycylleucine by the Apical Pept1 Amino Acid Transporters | Glycylleucine [extracellular space] + H+ [extracellular space] => Glycylleucine [cytosol] + H+ [cytosol] | several | - | (478749.5.peg.1438 and 478749.5.peg.1439 and 478749.5.peg.1440 and 478749.5.peg.1441) or 478749.5.peg.1672 or (478749.5.peg.2736 and 478749.5.peg.2737 and 478749.5.peg.2738) or (478749.5.peg.2776 and 478749.5.peg.3801) or 478749.5.peg.3536 or (478749.5.peg.762 and 478749.5.peg.764 and 478749.5.peg.765 and 478749.5.peg.766) or (478749.5.peg.834 and 478749.5.peg.835) | -
Glycyl-L-methionine transport via ABC system | ATP [cytosol] + Glycyl-L-methionine [extracellular space] + H2O [cytosol] => ADP [cytosol] + Glycyl-L-methionine [cytosol] + H+ [cytosol] + phosphate [cytosol] | several | - | (478749.5.peg.1438 and 478749.5.peg.1439 and 478749.5.peg.1440 and 478749.5.peg.1441) or 478749.5.peg.1672 or (478749.5.peg.2736 and 478749.5.peg.2737 and 478749.5.peg.2738) or (478749.5.peg.2776 and 478749.5.peg.3801) or 478749.5.peg.3536 or (478749.5.peg.762 and 478749.5.peg.764 and 478749.5.peg.765 and 478749.5.peg.766) or (478749.5.peg.834 and 478749.5.peg.835) | -
Glycyl-L-phenylalanine transport via ABC system | ATP [cytosol] + Glycylphenylalanine [extracellular space] + H2O [cytosol] => ADP [cytosol] + Glycylphenylalanine [cytosol] + H+ [cytosol] + phosphate [cytosol] | several | - | (478749.5.peg.1438 and 478749.5.peg.1439 and 478749.5.peg.1440 and 478749.5.peg.1441) or 478749.5.peg.1672 or (478749.5.peg.2736 and 478749.5.peg.2737 and 478749.5.peg.2738) or (478749.5.peg.2776 and 478749.5.peg.3801) or 478749.5.peg.3536 or (478749.5.peg.762 and 478749.5.peg.764 and 478749.5.peg.765 and 478749.5.peg.766) or (478749.5.peg.834 and 478749.5.peg.835) | -
Glycyl-L-proline transport via ABC system | ATP [cytosol] + Glycylproline [extracellular space] + H2O [cytosol] => ADP [cytosol] + Glycylproline [cytosol] + H+ [cytosol] + phosphate [cytosol] | several | - | (478749.5.peg.1438 and 478749.5.peg.1439 and 478749.5.peg.1440 and 478749.5.peg.1441) or 478749.5.peg.1672 or (478749.5.peg.2736 and 478749.5.peg.2737 and 478749.5.peg.2738) or (478749.5.peg.2776 and 478749.5.peg.3801) or 478749.5.peg.3536 or (478749.5.peg.762 and 478749.5.peg.764 and 478749.5.peg.765 and 478749.5.peg.766) or (478749.5.peg.834 and 478749.5.peg.835) | -
Glycyl-L-tyrosine transport via ABC system | ATP [cytosol] + Glycyl-L-tyrosine [extracellular space] + H2O [cytosol] => ADP [cytosol] + Glycyl-L-tyrosine [cytosol] + H+ [cytosol] + phosphate [cytosol] | several | - | (478749.5.peg.1438 and 478749.5.peg.1439 and 478749.5.peg.1440 and 478749.5.peg.1441) or 478749.5.peg.1672 or (478749.5.peg.2736 and 478749.5.peg.2737 and 478749.5.peg.2738) or (478749.5.peg.2776 and 478749.5.peg.3801) or 478749.5.peg.3536 or (478749.5.peg.762 and 478749.5.peg.764 and 478749.5.peg.765 and 478749.5.peg.766) or (478749.5.peg.834 and 478749.5.peg.835) | -
Glycine Reversible Transport via Proton Symport | Glycine [extracellular space] + H+ [extracellular space] <=> Glycine [cytosol] + H+ [cytosol] | several | - | - | -
H2O Transport via Diffusion | H2O [extracellular space] <=> H2O [cytosol] | several | - | - | -
hydrogen transport | Hydrogen [cytosol] <=> Hydrogen [extracellular space] | several | - | - | -
Mercury (Hg+2) ABC transporter | ATP [cytosol] + H2O [cytosol] + Hg2+ [cytosol] => ADP [cytosol] + H+ [cytosol] + Hg2+ [extracellular space] + phosphate [cytosol] | several | - | (478749.5.peg.1073 and 478749.5.peg.4010) or 478749.5.peg.1403 or 478749.5.peg.2773 or 478749.5.peg.430 | -
L-histidine reversible transport via proton symport | H+ [extracellular space] + L-histidine [extracellular space] <=> H+ [cytosol] + L-histidine [cytosol] | several | - | - | -
Hypoxanthine Transport | Hypoxanthine [extracellular space] <=> Hypoxanthine [cytosol] | several | - | 478749.5.peg.1236 or 478749.5.peg.3962 | -
L-isoleucine transport via ABC system | ATP [cytosol] + H2O [cytosol] + L-isoleucine [extracellular space] => ADP [cytosol] + H+ [cytosol] + L-isoleucine [cytosol] + phosphate [cytosol] | several | - | 478749.5.peg.1446 or (478749.5.peg.3051 and 478749.5.peg.3052 and 478749.5.peg.3053 and 478749.5.peg.3054 and 478749.5.peg.3055) | -
Inulin import through ABC transport system | ATP [cytosol] + H2O [cytosol] + Chicory inulin, 30 monosaccharide units (29 fru, 1 glc) on average [extracellular space] => ADP [cytosol] + H+ [cytosol] + Chicory inulin, 30 monosaccharide units (29 fru, 1 glc) on average [cytosol] + phosphate [cytosol] | several | - | - | -
lactose transport via ABC system (import) | ATP [cytosol] + H2O [cytosol] + Lactose [extracellular space] => ADP [cytosol] + H+ [cytosol] + Lactose [cytosol] + phosphate [cytosol] | several | - | 478749.5.peg.758 | -
L-leucine transport via ABC system | ATP [cytosol] + H2O [cytosol] + L-leucine [extracellular space] => ADP [cytosol] + H+ [cytosol] + L-leucine [cytosol] + phosphate [cytosol] | several | - | 478749.5.peg.1446 or (478749.5.peg.3051 and 478749.5.peg.3052 and 478749.5.peg.3053 and 478749.5.peg.3054 and 478749.5.peg.3055) | -
levanbiose transport | ATP [cytosol] + H2O [cytosol] + Levanbiose [extracellular space] => ADP [cytosol] + H+ [cytosol] + Levanbiose [cytosol] + phosphate [cytosol] | several | - | - | -
L-lysine reversible transport via proton symport | H+ [extracellular space] + L-lysinium(1+) [extracellular space] <=> H+ [cytosol] + L-lysinium(1+) [cytosol] | several | - | - | -
L-Lactate Reversible Transport via Proton Symport | H+ [extracellular space] + (S)-lactate [extracellular space] <=> H+ [cytosol] + (S)-lactate [cytosol] | several | - | - | -
maltohexaose transport via ABC system | ATP [cytosol] + H2O [cytosol] + Maltohexaose [extracellular space] => ADP [cytosol] + H+ [cytosol] + Maltohexaose [cytosol] + phosphate [cytosol] | several | - | 478749.5.peg.181 or (478749.5.peg.2803 and 478749.5.peg.2804) or (478749.5.peg.3681 and 478749.5.peg.3682) or (478749.5.peg.602 and 478749.5.peg.603) or 478749.5.peg.846 | -
Maltotriose transport via ABC system | ATP [cytosol] + H2O [cytosol] + maltotriose [extracellular space] => ADP [cytosol] + H+ [cytosol] + maltotriose [cytosol] + phosphate [cytosol] | several | 3.6.3 | 478749.5.peg.181 or (478749.5.peg.2803 and 478749.5.peg.2804) or (478749.5.peg.3681 and 478749.5.peg.3682) or (478749.5.peg.602 and 478749.5.peg.603) or 478749.5.peg.846 | -
maltose transport via ABC system | ATP [cytosol] + H2O [cytosol] + Maltose [extracellular space] => ADP [cytosol] + H+ [cytosol] + Maltose [cytosol] + phosphate [cytosol] | several | 3.6.3.19 | (478749.5.peg.133 and 478749.5.peg.3270 and 478749.5.peg.3681 and 478749.5.peg.3682 and 478749.5.peg.3972 and 478749.5.peg.584 and 478749.5.peg.585 and 478749.5.peg.76 and 478749.5.peg.77 and 478749.5.peg.78) or (478749.5.peg.133 and 478749.5.peg.677 and 478749.5.peg.78) or 478749.5.peg.181 or (478749.5.peg.2803 and 478749.5.peg.2804) or (478749.5.peg.584 and 478749.5.peg.585) or (478749.5.peg.585 and 478749.5.peg.677 and 478749.5.peg.76 and 478749.5.peg.77 and 478749.5.peg.78) or (478749.5.peg.602 and 478749.5.peg.603) or (478749.5.peg.677 and 478749.5.peg.77 and 478749.5.peg.78) or 478749.5.peg.758 or 478749.5.peg.846 | -
maltose transport via PEP:Pyr PTS | Maltose [extracellular space] + Phosphoenolpyruvate [cytosol] => Maltose 6-phosphate [cytosol] + pyruvate [cytosol] | several | - | (478749.5.peg.1500 and 478749.5.peg.1723 and 478749.5.peg.1724 and 478749.5.peg.529 and 478749.5.peg.530) or (478749.5.peg.1500 and 478749.5.peg.529 and 478749.5.peg.530) | -
mannotriose transport via ABC transporter | ATP [cytosol] + H2O [cytosol] + mannotriose (beta-1,4) [extracellular space] => ADP [cytosol] + H+ [cytosol] + mannotriose (beta-1,4) [cytosol] + phosphate [cytosol] | several | - | - | -
mannose transport via ABC transporter | ATP [cytosol] + H2O [cytosol] + D-Mannose [extracellular space] => ADP [cytosol] + H+ [cytosol] + D-Mannose [cytosol] + phosphate [cytosol] | several | - | - | -
Methanol Diffusion | methanol [extracellular space] <=> methanol [cytosol] | several | - | - | -
L-methionyl-L-alanine transport via ABC system | ATP [cytosol] + H2O [cytosol] + L-methionyl-L-alanine [extracellular space] => ADP [cytosol] + H+ [cytosol] + L-methionyl-L-alanine [cytosol] + phosphate [cytosol] | several | - | (478749.5.peg.1438 and 478749.5.peg.1439 and 478749.5.peg.1440 and 478749.5.peg.1441) or 478749.5.peg.1672 or (478749.5.peg.2736 and 478749.5.peg.2737 and 478749.5.peg.2738) or (478749.5.peg.2776 and 478749.5.peg.3801) or 478749.5.peg.3536 or (478749.5.peg.762 and 478749.5.peg.764 and 478749.5.peg.765 and 478749.5.peg.766) or (478749.5.peg.834 and 478749.5.peg.835) | -
D-methionine transport via ABC system | ATP [cytosol] + H2O [cytosol] + D-Methionine [extracellular space] => ADP [cytosol] + H+ [cytosol] + D-Methionine [cytosol] + phosphate [cytosol] | several | - | 478749.5.peg.3825 and 478749.5.peg.3827 | -
L-methionine S-oxide transport via ABC system | ATP [cytosol] + H2O [cytosol] + L-Methionine Sulfoxide [extracellular space] => ADP [cytosol] + H+ [cytosol] + L-Methionine Sulfoxide [cytosol] + phosphate [cytosol] | several | - | 478749.5.peg.3825 and 478749.5.peg.3827 | -
L-methionine R-oxide transport via ABC system | ATP [cytosol] + H2O [cytosol] + L-methionine-R-sulfoxide [extracellular space] => ADP [cytosol] + H+ [cytosol] + L-methionine-R-sulfoxide [cytosol] + phosphate [cytosol] | several | - | 478749.5.peg.3825 and 478749.5.peg.3827 | -
L-methionine transport via ABC system | ATP [cytosol] + H2O [cytosol] + L-methionine [extracellular space] => ADP [cytosol] + H+ [cytosol] + L-methionine [cytosol] + phosphate [cytosol] | several | - | 478749.5.peg.3825 and 478749.5.peg.3827 | -
manganese transport via ABC system | ATP [cytosol] + H2O [cytosol] + Mn2+ [extracellular space] => ADP [cytosol] + H+ [cytosol] + Mn2+ [cytosol] + phosphate [cytosol] | several | 3.6.3.35 | - | -
Nitrogen transport, diffusion | Nitrogen [extracellular space] <=> Nitrogen [cytosol] | several | - | - | -
Nicotinic acid transport by proton symport reversible | H+ [cytosol] + Nicotinate [cytosol] <=> H+ [extracellular space] + Nicotinate [extracellular space] | several | - | - | -
Nicotinamide transport by proton symport reversible | H+ [cytosol] + Nicotinamide [cytosol] <=> H+ [extracellular space] + Nicotinamide [extracellular space] | several | - | - | -
Transport of Ammonium ion | Ammonium [extracellular space] <=> Ammonium [cytosol] | several | - | 478749.5.peg.814 | -
O2 Transport (Diffusion) | O2 [extracellular space] <=> O2 [cytosol] | several | - | - | -
Lead (Pb+2) ABC transporter | ATP [cytosol] + H2O [cytosol] + Lead [cytosol] => ADP [cytosol] + H+ [cytosol] + Lead [extracellular space] + phosphate [cytosol] | several | - | (478749.5.peg.1073 and 478749.5.peg.4010) or 478749.5.peg.1403 or 478749.5.peg.2773 or 478749.5.peg.430 | -
L-phenylalanine reversible transport via proton symport | H+ [extracellular space] + L-phenylalanine [extracellular space] <=> H+ [cytosol] + L-phenylalanine [cytosol] | several | - | - | -
phosphate transport via ABC system | ATP [cytosol] + H2O [cytosol] + phosphate [extracellular space] => ADP [cytosol] + H+ [cytosol] + 2 phosphate [cytosol] | several | 3.6.3.27 | 478749.5.peg.1995 and 478749.5.peg.1996 and 478749.5.peg.1998 and 478749.5.peg.1999 | -
PIt7ir | 3 Sodium [extracellular space] + phosphate [extracellular space] => 3 Sodium [cytosol] + phosphate [cytosol] | several | - | 478749.5.peg.1886 or 478749.5.peg.657 | -
Pantothenate sodium symporter | Sodium [extracellular space] + (R)-Pantothenate [extracellular space] => Sodium [cytosol] + (R)-Pantothenate [cytosol] | several | - | - | -
proline transporter | Sodium [extracellular space] + L-proline [extracellular space] <=> Sodium [cytosol] + L-proline [cytosol] | several | - | 478749.5.peg.576 | -
Putrescine-ABC transport | ATP [cytosol] + H2O [cytosol] + Putrescine [extracellular space] => ADP [cytosol] + H+ [cytosol] + phosphate [cytosol] + Putrescine [cytosol] | several | 3.6.3.31 | 478749.5.peg.2969 and 478749.5.peg.2970 and 478749.5.peg.2971 and 478749.5.peg.2972 | -
Transport of Pyridoxal | Pyridoxal [extracellular space] <=> Pyridoxal [cytosol] | several | - | - | -
riboflavin transport in via proton symport reversible | H+ [extracellular space] + Riboflavin [extracellular space] <=> H+ [cytosol] + Riboflavin [cytosol] | several | - | 478749.5.peg.3144 | -
L-rhamnose transport via proton symport | H+ [extracellular space] + L-Rhamnose [extracellular space] <=> H+ [cytosol] + L-Rhamnose [cytosol] | several | - | - | -
salicin transport via PEP:Pyr PTS | Phosphoenolpyruvate [cytosol] + Salicin [extracellular space] => pyruvate [cytosol] + Salicin 6-phosphate [cytosol] | several | - | 478749.5.peg.1500 and 478749.5.peg.1721 and 478749.5.peg.1723 and 478749.5.peg.1724 and 478749.5.peg.529 | -
L-serine reversible transport via proton symport | H+ [extracellular space] + L-serine [extracellular space] <=> H+ [cytosol] + L-serine [cytosol] | several | - | - | -
sulfate transport in via proton symport | H+ [extracellular space] + sulfate [extracellular space] <=> H+ [cytosol] + sulfate [cytosol] | several | - | - | -
spermidine transport via ABC system | ATP [cytosol] + H2O [cytosol] + Spermidine [extracellular space] => ADP [cytosol] + H+ [cytosol] + phosphate [cytosol] + Spermidine [cytosol] | several | 3.6.3.31 | 478749.5.peg.2969 and 478749.5.peg.2970 and 478749.5.peg.2971 and 478749.5.peg.2972 | -
stachyose transport via ABC system (import) | ATP [cytosol] + H2O [cytosol] + Stachyose [extracellular space] => ADP [cytosol] + H+ [cytosol] + phosphate [cytosol] + Stachyose [cytosol] | several | - | - | -
succinate transport via proton symport | H+ [extracellular space] + Succinate [extracellular space] <=> H+ [cytosol] + Succinate [cytosol] | several | - | (478749.5.peg.2692 and 478749.5.peg.3719) or 478749.5.peg.589 | -
sucrose transport in via proton symport | H+ [extracellular space] + Sucrose [extracellular space] => H+ [cytosol] + Sucrose [cytosol] | several | - | - | -
L-threonine reversible transport via proton symport | H+ [extracellular space] + L-threonine [extracellular space] <=> H+ [cytosol] + L-threonine [cytosol] | several | - | - | -
trehalose  transport via ABC system | ATP [cytosol] + H2O [cytosol] + Trehalose [extracellular space] => ADP [cytosol] + H+ [cytosol] + phosphate [cytosol] + Trehalose [cytosol] | several | - | - | -
L-tyrosine reversible transport via proton symport | H+ [extracellular space] + L-tyrosine [extracellular space] <=> H+ [cytosol] + L-tyrosine [cytosol] | several | - | - | -
Urea Transport via Facilitate Diffusion | Urea [extracellular space] <=> Urea [cytosol] | several | - | - | -
L-valine transport via ABC system | ATP [cytosol] + H2O [cytosol] + L-valine [extracellular space] => ADP [cytosol] + H+ [cytosol] + phosphate [cytosol] + L-valine [cytosol] | several | - | 478749.5.peg.1446 or (478749.5.peg.3051 and 478749.5.peg.3052 and 478749.5.peg.3053 and 478749.5.peg.3054 and 478749.5.peg.3055) | -
D-xylose transport via ABC system | ATP [cytosol] + H2O [cytosol] + aldehydo-D-xylose [extracellular space] => ADP [cytosol] + H+ [cytosol] + phosphate [cytosol] + aldehydo-D-xylose [cytosol] | several | - | 478749.5.peg.3968 | -
D-Xylose Reversible Transport | aldehydo-D-xylose [extracellular space] <=> aldehydo-D-xylose [cytosol] | several | - | 478749.5.peg.1679 or 478749.5.peg.1973 | -
Major Facilitator(MFS) TCDB:2.A.1.14.6 | Chloride [extracellular space] <=> Chloride [cytosol] | several | - | - | -
Copper transport via ABC system | ATP [cytosol] + Cu2+ [extracellular space] + H2O [cytosol] => ADP [cytosol] + Cu2+ [cytosol] + H+ [cytosol] + phosphate [cytosol] | several | 3.6.3.4 | (478749.5.peg.1073 and 478749.5.peg.4010) or 478749.5.peg.1403 or 478749.5.peg.2773 or 478749.5.peg.430 | -
Copper export via ATPase | ATP [cytosol] + Cu2+ [cytosol] + H2O [cytosol] => ADP [cytosol] + Cu2+ [extracellular space] + H+ [cytosol] + phosphate [cytosol] | several | 3.6.3, 3.6.3.4 | (478749.5.peg.1073 and 478749.5.peg.4010) or 478749.5.peg.1403 or 478749.5.peg.2773 or 478749.5.peg.430 | -
magnesium transport via ABC system | ATP [cytosol] + H2O [cytosol] + magnesium [extracellular space] => ADP [cytosol] + H+ [cytosol] + magnesium [cytosol] + phosphate [cytosol] | several | 3.6.3.2 | - | -
magnesium transport in/out via permease (no H+) | magnesium [cytosol] <=> magnesium [extracellular space] | several | - | 478749.5.peg.1510 or 478749.5.peg.1856 | -
D-ribose transport out via ABC system | ATP [cytosol] + H2O [cytosol] + D-ribose [cytosol] => ADP [cytosol] + H+ [cytosol] + phosphate [cytosol] + D-ribose [extracellular space] | several | - | (478749.5.peg.1447 and 478749.5.peg.2041 and 478749.5.peg.2042) or (478749.5.peg.2662 and 478749.5.peg.2663 and 478749.5.peg.2664 and 478749.5.peg.2665) or (478749.5.peg.2793 and 478749.5.peg.3817 and 478749.5.peg.3818 and 478749.5.peg.3819) or (478749.5.peg.85 and 478749.5.peg.86 and 478749.5.peg.88) | -
D-ribose transport via ABC system | ATP [cytosol] + H2O [cytosol] + D-ribose [extracellular space] => ADP [cytosol] + H+ [cytosol] + phosphate [cytosol] + D-ribose [cytosol] | several | 3.6.3.17 | (478749.5.peg.1447 and 478749.5.peg.2041 and 478749.5.peg.2042) or (478749.5.peg.2662 and 478749.5.peg.2663 and 478749.5.peg.2664 and 478749.5.peg.2665) or (478749.5.peg.2793 and 478749.5.peg.3817 and 478749.5.peg.3818 and 478749.5.peg.3819) or (478749.5.peg.85 and 478749.5.peg.86 and 478749.5.peg.88) | -